AGORA2 Escherichia coli KTE102: Xenobiotics metabolism
Organism: Escherichia coli KTE102
36 reactions and 42 genes.

1. 2-Aryl-2-methylmalonate carboxy-lyase
   2-Aryl-2-methylmalonate + H+ <-> 2-Arylpropionate + CO2  (cytosol)
   Genes: A1WO_RS04390 or WP_001283485.1

2. alcophosphamide:NAD+ oxidoreductase
   Aldophosphamide + H+ + NADH <-> Alcophosphamide + NAD+  (cytosol)
   Genes: WP_024191444.1 or WP_000855625.1 or A1WO_RS08965 or A1WO_RS09980 or A1WO_RS16490 or A1WO_RS0122995

3. benzene-1,4-dicarboxylate, NADH:oxygen oxidoreductase
   1,4-Benzenedicarboxylic acid + H+ + NADH + O2 -> (3S,4R)-3,4-Dihydroxycyclohexa-1,5-diene-1,4-dicarboxylate + NAD+  (cytosol)
   Genes: WP_016244963.1

4. 2-carboxybenzaldehyde dehydrogenase
   H2O + NAD+ + o-Formylbenzoic acid <-> 2 H+ + NADH + Phthalate  (cytosol)
   Genes: A1WO_RS21215 or WP_000799956.1 or WP_001289165.1

5. Cyclohexylamine:oxygen oxidoreductase (deaminating)
   Cyclohexylamine + H2O + O2 -> Cyclohexanone + Hydrogen peroxide + Ammonium  (cytosol)
   Genes: WP_016244966.1 or A1WO_RS03420

6. (1-Hydroxycyclohexan-1-yl)acetyl-CoA cyclohexanone-lyase
   (1-Hydroxycyclohexan-1-yl)acetyl-CoA <-> Acetyl-CoA + Cyclohexanone + H+  (cytosol)
   Genes: WP_001013499.1 or A1WO_RS14560

7. cis-3-Chloro-2-propene-1-ol:NAD+ oxidoreductase
   cis-3-Chloro-2-propene-1-ol + NAD+ <-> cis-3-Chloroallyl aldehyde + H+ + NADH  (cytosol)
   Genes: A1WO_RS09980 or A1WO_RS16490 or A1WO_RS0122995 or WP_024191444.1 or WP_000855625.1 or A1WO_RS08965

8. Cephalosporin-C acetylhdrolase
   Cephalosporin C + H2O <-> Acetate + Deacetylcephalosporin C + H+  (cytosol)
   Genes: WP_016245091.1 or WP_001296987.1

9. Malonyl-CoA:3,4-dichloroaniline N-malonyltransferase
   3,4-Dichloroaniline + Malonyl-CoA <-> N-(3,4-Dichlorophenyl)-malonamate + CoA  (cytosol)
   Genes: WP_000187911.1 or A1WO_RS09040

10. Dichloromethane chloride-lyase (chloride-hydrolysing)
   Dichloromethane + H2O <-> 2 Hydrochloric Acid + formaldehyde  (cytosol)
   Genes: WP_016244064.1 or A1WO_RS01185 or A1WO_RS19205

11. formaldehyde:NAD+ oxidoreductase (mycothiol-formylating)
   formaldehyde + Mycothiol + NAD+ <-> H+ + NADH + S-Formylmycothiol  (cytosol)
   Genes: A1WO_RS21215 or WP_000799956.1 or WP_001289165.1

12. 5,6-dihydro-5-fluorouracil amidohydrolase
   5,6-Dihydro-5-fluorouracil + H2O <-> alpha-Fluoro-beta-ureidopropionic acid + H+  (cytosol)
   Genes: A1WO_RS17235 or A1WO_RS22115

13. 5-deoxy-5-fluorocytidine aminohydrolase
   5-Deoxy-5-fluorocytidine + H2O + H+ <-> 5-Deoxy-5-fluorouridine + Ammonium  (cytosol)
   Genes: A1WO_RS13730

14. N-Formimino-L-aspartate iminohydrolase
   H2O + N-Formimino-L-aspartate <-> N-Formyl-L-aspartate + Ammonium  (cytosol)
   Genes: A1WO_RS13805

15. ATP:5-fluorodeoxyuridine 5-phosphotransferase
   5-Fluorodeoxyuridine + ATP <-> 5-Fluorodeoxyuridine monophosphate + ADP  (cytosol)
   Genes: WP_001173673.1

16. ATP:5-fluorouridine 5-phosphotransferase
   5-Fluorouridine + ATP <-> 5-Fluorouridine monophosphate + ADP  (cytosol)
   Genes: WP_000808394.1 or A1WO_RS02165

17. 5-fluorouridine monophosphate:diphosphate phospho-alpha-D-ribosyl-transferase
   5-Fluorouracil + H+ + 5-Phospho-alpha-D-ribose 1-diphosphate <-> 5-Fluorouridine monophosphate + Diphosphate  (cytosol)
   Genes: A1WO_RS04640 or WP_000334220.1

18. ATP:guanidinoethyyl-methyl-phosphate phosphotransferase
   ATP + Guanidinoethyl methyl phosphate <-> ADP + H+ + N-Phosphoguanidinoethyl methyl phosphate  (cytosol)
   Genes: WP_000529576.1 or A1WO_RS03790

19. 4-Hydroxybenzoylformate carboxy-lyase
   4-Hydroxybenzoylformate + H+ <-> 4-Hydroxybenzaldehyde (iJN746) + CO2  (cytosol)
   Genes: A1WO_RS07540

20. Trichloroethanol:NAD+ Oxidoreductase, EC 1.1.1.1
   Chloral Hydrate + H+ + NADH -> Trichloroethanol + H2O + NAD+  (cytosol)
   Genes: WP_024191444.1 or A1WO_RS08965 or WP_000855625.1 or A1WO_RS16490 or A1WO_RS09980 or A1WO_RS0122995
   KEGG R07105

21. 4-Hydroxymethylsalicylaldehyde: NAD+ Oxidoreductase
   2-Hydroxy-4-hydroxymethyl-benzaldehyde + H2O + NAD+ <-> 4-Hydroxymethylsalicylate + 2 H+ + NADH  (cytosol)
   Genes: A1WO_RS21215 or WP_000799956.1 or WP_001289165.1

22. 1-Hydroxy-2-naphthaldehyde: NAD+ Oxidoreductase
   1-Hydroxy-2-naphthaldehyde + H2O + NAD+ <-> 1-Hydroxy-2-naphthoate + 2 H+ + NADH  (cytosol)
   Genes: A1WO_RS21215 or WP_001289165.1 or WP_000799956.1

23. 2-hydroxy-6-oxocyclohexane-1-carbonyl-CoA hydrolase (decyclizing)
   6-Oxo-2-hydroxycyclohexane-1-carboxyl-CoA + H2O <-> 3-Hydroxypimelyl-CoA + H+  (cytosol)
   Genes: WP_016244848.1 or A1WO_RS05425 or A1WO_RS14545

24. 4-hydroxy-5-phenyltetrahydro-1,3-oxazin-2-one:NAD+ oxidoreductase
   4-Hydroxy-5-phenyltetrahydro-1,3-oxazin-2-one + NAD+ <-> 5-Phenyl-1,3-oxazinane-2,4-dione + H+ + NADH  (cytosol)
   Genes: A1WO_RS09980 or A1WO_RS16490 or A1WO_RS0122995 or WP_024191444.1 or WP_000855625.1 or A1WO_RS08965

25. 3-Isopropylbut-3-enoyl-CoA thioesterase
   3-Isopropylbut-3-enoyl-CoA + H2O <-> 3-Isopropylbut-3-enoic acid + CoA + 2 H+  (cytosol)
   Genes: A1WO_RS05425 or A1WO_RS14545 or WP_016244848.1

26. 2-Ketocyclohexane-1-carboxyl-CoA Hydrolase
   2-Oxocyclohexane-1-carbonyl-CoA + H2O <-> 2 H+ + Pimeloyl-CoA  (cytosol)
   Genes: A1WO_RS14545 or A1WO_RS05425 or WP_016244848.1

27. ATP:5-methyldeoxycytidine-5-phosphate phosphotransferase
   ATP + Deoxy-5-methylcytidylate <-> 5-Methyldeoxycytidine diphosphate + ADP  (cytosol)
   Genes: WP_000224573.1

28. 3-Methylsalicylaldehyde: NAD+ Oxidoreductase
   H2O + 2-Hydroxy-3-methylbenzaldehyde + NAD+ <-> 3-Methylsalicylate + 2 H+ + NADH  (cytosol)
   Genes: A1WO_RS21215 or WP_000799956.1 or WP_001289165.1

29. 1-Naphthaldehyde: NAD+ Oxidoreductase
   1-Naphthaldehyde + H2O + NAD+ <-> alpha-Naphthoic acid + 2 H+ + NADH  (cytosol)
   Genes: A1WO_RS21215 or WP_001289165.1 or WP_000799956.1

30. 2-Naphthaldehyde: NAD+ Oxidoreductase
   2-Naphthaldehyde + H2O + NAD+ <-> beta-Naphthoic acid + 2 H+ + NADH  (cytosol)
   Genes: A1WO_RS21215 or WP_001289165.1 or WP_000799956.1

31. Penicillin hydrolase
   H2O + Penicillin <-> H+ + Penicilloic acid  (cytosol)
   Genes: A1WO_RS22115 or A1WO_RS17235

32. Penicillin G Hydrolase
   H2O + Penicillin G -> Benzylpenicilloic acid + H+  (cytosol)
   Genes: A1WO_RS22115 or A1WO_RS17235

33. 2-phenyl-1,3-propanediol monocarbamate:NAD+ oxidoreductase
   2-Phenyl-1,3-propanediol monocarbamate + NAD+ <-> 3-Carbamoyl-2-phenylpropionaldehyde + H+ + NADH  (cytosol)
   Genes: A1WO_RS09980 or A1WO_RS16490 or A1WO_RS0122995 or WP_024191444.1 or A1WO_RS08965 or WP_000855625.1

34. trans-3-Chloro-2-propene-1-ol:NAD+ oxidoreductase
   NAD+ + trans-3-Chloro-2-propene-1-ol <-> H+ + NADH + trans-3-Chloroallyl aldehyde  (cytosol)
   Genes: A1WO_RS0122995 or A1WO_RS16490 or A1WO_RS09980 or WP_000855625.1 or A1WO_RS08965 or WP_024191444.1

35. 6-thioinosine 5-monophosphate:NAD+ oxidoreductase
   6-Thioinosine 5-monophosphate + H2O + NAD+ <-> 6-Thioxanthine 5-monophosphate + H+ + NADH  (cytosol)
   Genes: WP_001299507.1

36. ATP:viomycin O-phosphotransferase
   ATP + Viomycin <-> ADP + H+ + O-Phosphoviomycin  (cytosol)
   Genes: A1WO_RS17605 or WP_000002907.1